Metabolic pathways - Ensifer sp. PDNC004 (part 2 of 10)
KEGG pathway enp01100
Organism: Ensifer sp. PDNC004 (Prokaryotes > Bacteria > Alphaproteobacteria > Ensifer)
Derived from the reference map by orthology, which does not show that the pathway is active here.

## Cobalamin biosynthesis, aerobic, uroporphyrinogen III => precorrin 2 => cobyrinate a,c-diamide (module M00925, complete in this genome)
10) Hydrogenobyrinate <=> Hydrogenobyrinate a,c diamide. Hydrogenobyrinate + 2 L-Glutamine + 2 ATP + 2 H2O <=> Hydrogenobyrinate a,c diamide + 2 Orthophosphate + 2 L-Glutamate + 2 ADP (R05224, EC 6.3.5.9). Catalysed by cobyrinic acid a,c-diamide synthase: JVX98_11045.
11) Hydrogenobyrinate a,c diamide <=> Cob(II)yrinate a,c diamide. Hydrogenobyrinate a,c diamide + Cobalt ion + ATP + H2O <=> Cob(II)yrinate a,c diamide + Orthophosphate + ADP + H+ (R05227, EC 6.6.1.2). Catalysed by cobaltochelatase CobN: cobN (JVX98_10990); cobaltochelatase CobS: cobS (JVX98_25850); cobaltochelatase CobT: cobT (JVX98_25855).

## Histidine biosynthesis, PRPP => histidine (module M00026, complete in this genome)
1) 5-Phospho-alpha-D-ribose 1-diphosphate <=> 1-(5-Phospho-D-ribosyl)-ATP. 1-(5-Phospho-D-ribosyl)-ATP + Diphosphate <=> ATP + 5-Phospho-alpha-D-ribose 1-diphosphate (R01071, EC 2.4.2.17). Catalysed by ATP phosphoribosyltransferase: JVX98_18375; ATP phosphoribosyltransferase regulatory subunit: JVX98_18380.
2) 1-(5-Phospho-D-ribosyl)-ATP <=> Phosphoribosyl-AMP. 1-(5-Phospho-D-ribosyl)-ATP + H2O <=> Phosphoribosyl-AMP + Diphosphate (R04035, EC 3.6.1.31). Catalysed by phosphoribosyl-ATP pyrophosphohydrolase: JVX98_22275.
3) Phosphoribosyl-AMP <=> 5-(5-Phospho-D-ribosylaminoformimino)-1-(5-phosphoribosyl)-imidazole-4-carboxamide. Phosphoribosyl-AMP + H2O <=> 5-(5-Phospho-D-ribosylaminoformimino)-1-(5-phosphoribosyl)-imidazole-4-carboxamide (R04037, EC 3.5.4.19). Catalysed by phosphoribosyl-AMP cyclohydrolase: hisI (JVX98_14770).
4) 5-(5-Phospho-D-ribosylaminoformimino)-1-(5-phosphoribosyl)-imidazole-4-carboxamide <=> N-(5'-Phospho-D-1'-ribulosylformimino)-5-amino-1-(5''-phospho-D-ribosyl)-4-imidazolecarboxamide (R04640, EC 5.3.1.16). Catalysed by phosphoribosylformimino-5-aminoimidazole carboxamide ribotide isomerase: hisA (JVX98_22265).
5) N-(5'-Phospho-D-1'-ribulosylformimino)-5-amino-1-(5''-phospho-D-ribosyl)-4-imidazolecarboxamide <=> D-erythro-1-(Imidazol-4-yl)glycerol 3-phosphate. N-(5'-Phospho-D-1'-ribulosylformimino)-5-amino-1-(5''-phospho-D-ribosyl)-4-imidazolecarboxamide + L-Glutamine <=> D-erythro-1-(Imidazol-4-yl)glycerol 3-phosphate + 1-(5'-Phosphoribosyl)-5-amino-4-imidazolecarboxamide + L-Glutamate (R04558, EC 4.3.2.10). Catalysed by imidazole glycerol-phosphate synthase subunit HisF: hisF (JVX98_22270); imidazole glycerol-phosphate synthase subunit HisH: hisH (JVX98_22260).
6) D-erythro-1-(Imidazol-4-yl)glycerol 3-phosphate <=> 3-(Imidazol-4-yl)-2-oxopropyl phosphate. D-erythro-1-(Imidazol-4-yl)glycerol 3-phosphate <=> 3-(Imidazol-4-yl)-2-oxopropyl phosphate + H2O (R03457, EC 4.2.1.19). Catalysed by imidazoleglycerol-phosphate dehydratase: hisB (JVX98_22250).
7) 3-(Imidazol-4-yl)-2-oxopropyl phosphate <=> L-Histidinol phosphate. L-Histidinol phosphate + 2-Oxoglutarate <=> 3-(Imidazol-4-yl)-2-oxopropyl phosphate + L-Glutamate (R03243, EC 2.6.1.9). Catalysed by histidinol-phosphate aminotransferase: JVX98_16690, JVX98_22900, JVX98_25905.
8) L-Histidinol phosphate <=> L-Histidinol. L-Histidinol phosphate + H2O <=> L-Histidinol + Orthophosphate (R03013, EC 3.1.3.15). Catalysed by histidinol-phosphatase: hisN (JVX98_25060).
9) L-Histidinol <=> L-Histidinal. L-Histidinol + NAD+ <=> L-Histidinal + NADH + H+ (R03012, EC 1.1.1.23). Catalysed by histidinol dehydrogenase: hisD (JVX98_19445).
10) L-Histidinal <=> L-Histidine. L-Histidinal + H2O + NAD+ <=> L-Histidine + NADH + H+ (R01163, EC 1.1.1.23). Catalysed by histidinol dehydrogenase: hisD.

## Glycolysis (Embden-Meyerhof pathway), glucose => pyruvate (module M00001, complete in this genome)
1) alpha-D-Glucose <=> alpha-D-Glucose 6-phosphate. ATP + alpha-D-Glucose <=> ADP + alpha-D-Glucose 6-phosphate (R01786, EC 2.7.1.2). Catalysed by glucokinase: JVX98_21960, JVX98_31130; glucokinase: JVX98_05325.
2) alpha-D-Glucose 6-phosphate <=> D-Fructose 6-phosphate. Reaction R13199 (pgi), as in step 9 of module M00004.
3) D-Fructose 6-phosphate <=> D-Fructose 1,6-bisphosphate. ATP + D-Fructose 6-phosphate <=> ADP + D-Fructose 1,6-bisphosphate (R00756, EC 2.7.1.11). Catalysed by 6-phosphofructokinase 2: JVX98_31070.
4) D-Fructose 1,6-bisphosphate <=> Glycerone phosphate + D-Glyceraldehyde 3-phosphate (R01068, EC 4.1.2.13). Catalysed by fructose-bisphosphate aldolase, class I: JVX98_25365; fructose-bisphosphate aldolase, class II: JVX98_01390.
5) Glycerone phosphate <=> D-Glyceraldehyde 3-phosphate. D-Glyceraldehyde 3-phosphate <=> Glycerone phosphate (R01015, EC 5.3.1.1). Catalysed by triosephosphate isomerase (TIM): JVX98_14630.
6) D-Glyceraldehyde 3-phosphate <=> 3-Phospho-D-glyceroyl phosphate. D-Glyceraldehyde 3-phosphate + Orthophosphate + NAD+ <=> 3-Phospho-D-glyceroyl phosphate + NADH + H+ (R01061, EC 1.2.1.12). Catalysed by glyceraldehyde 3-phosphate dehydrogenase (phosphorylating): gap (JVX98_25380).
7) 3-Phospho-D-glyceroyl phosphate <=> 3-Phospho-D-glycerate. ATP + 3-Phospho-D-glycerate <=> ADP + 3-Phospho-D-glyceroyl phosphate (R01512, EC 2.7.2.3). Catalysed by phosphoglycerate kinase: JVX98_25370.
8) 3-Phospho-D-glycerate <=> 2-Phospho-D-glycerate. 2-Phospho-D-glycerate <=> 3-Phospho-D-glycerate (R01518, EC 5.4.2.11). Catalysed by 2,3-bisphosphoglycerate-dependent phosphoglycerate mutase: JVX98_21945.
9) 2-Phospho-D-glycerate <=> Phosphoenolpyruvate. 2-Phospho-D-glycerate <=> Phosphoenolpyruvate + H2O (R00658, EC 4.2.1.11). Catalysed by enolase 1/2/3: eno (JVX98_14570).
10) Phosphoenolpyruvate <=> Pyruvate. ATP + Pyruvate <=> ADP + Phosphoenolpyruvate (R00200, EC 2.7.1.40). Catalysed by pyruvate kinase: pyk (JVX98_25205).

## Lysine biosynthesis, succinyl-DAP pathway, aspartate => lysine (module M00016, complete in this genome)
1) L-Aspartate <=> 4-Phospho-L-aspartate. ATP + L-Aspartate <=> ADP + 4-Phospho-L-aspartate (R00480, EC 2.7.2.4). Catalysed by aspartate kinase: JVX98_26165.
2) 4-Phospho-L-aspartate <=> L-Aspartate 4-semialdehyde. L-Aspartate 4-semialdehyde + Orthophosphate + NADP+ <=> 4-Phospho-L-aspartate + NADPH + H+ (R02291, EC 1.2.1.11). Catalysed by aspartate-semialdehyde dehydrogenase: JVX98_22665.
3) L-Aspartate 4-semialdehyde <=> (2S,4S)-4-Hydroxy-2,3,4,5-tetrahydrodipicolinate. L-Aspartate 4-semialdehyde + Pyruvate <=> (2S,4S)-4-Hydroxy-2,3,4,5-tetrahydrodipicolinate + H2O (R10147, EC 4.3.3.7). Catalysed by 4-hydroxy-tetrahydrodipicolinate synthase: JVX98_10110, JVX98_16645, JVX98_25025, JVX98_29325, JVX98_29475, JVX98_29505, JVX98_29710, JVX98_29985.
4) (2S,4S)-4-Hydroxy-2,3,4,5-tetrahydrodipicolinate <=> 2,3,4,5-Tetrahydrodipicolinate. 2,3,4,5-Tetrahydrodipicolinate + NAD+ + H2O <=> (2S,4S)-4-Hydroxy-2,3,4,5-tetrahydrodipicolinate + NADH + H+ (R04198, EC 1.17.1.8). Catalysed by 4-hydroxy-tetrahydrodipicolinate reductase: JVX98_21950. Alternatively: 2,3,4,5-Tetrahydrodipicolinate + NADP+ + H2O <=> (2S,4S)-4-Hydroxy-2,3,4,5-tetrahydrodipicolinate + NADPH + H+ (R04199, EC 1.17.1.8). Catalysed by 4-hydroxy-tetrahydrodipicolinate reductase: JVX98_21950.
5) 2,3,4,5-Tetrahydrodipicolinate <=> N-Succinyl-2-L-amino-6-oxoheptanedioate. Succinyl-CoA + 2,3,4,5-Tetrahydrodipicolinate + H2O <=> CoA + N-Succinyl-2-L-amino-6-oxoheptanedioate (R04365, EC 2.3.1.117). Catalysed by 2,3,4,5-tetrahydropyridine-2,6-dicarboxylate N-succinyltransferase: dapD (JVX98_20210).
6) N-Succinyl-2-L-amino-6-oxoheptanedioate <=> N-Succinyl-LL-2,6-diaminoheptanedioate. N-Succinyl-LL-2,6-diaminoheptanedioate + 2-Oxoglutarate <=> N-Succinyl-2-L-amino-6-oxoheptanedioate + L-Glutamate (R04475, EC 2.6.1.17). Catalysed by acetylornithine/N-succinyldiaminopimelate aminotransferase: JVX98_19815.
7) N-Succinyl-LL-2,6-diaminoheptanedioate <=> LL-2,6-Diaminoheptanedioate. N-Succinyl-LL-2,6-diaminoheptanedioate + H2O <=> Succinate + LL-2,6-Diaminoheptanedioate (R02734, EC 3.5.1.18). Catalysed by succinyl-diaminopimelate desuccinylase: dapE (JVX98_20245).
8) LL-2,6-Diaminoheptanedioate <=> meso-2,6-Diaminoheptanedioate (R02735, EC 5.1.1.7). Catalysed by diaminopimelate epimerase: JVX98_23165.
9) meso-2,6-Diaminoheptanedioate <=> L-Lysine. meso-2,6-Diaminoheptanedioate <=> L-Lysine + CO2 (R00451, EC 4.1.1.20). Catalysed by diaminopimelate decarboxylase: lysA (JVX98_25965).

## Leucine degradation, leucine => acetoacetate + acetyl-CoA (module M00036, complete in this genome)
1) L-Leucine <=> 4-Methyl-2-oxopentanoate. L-Leucine + 2-Oxoglutarate <=> 4-Methyl-2-oxopentanoate + L-Glutamate (R01090, EC 2.6.1.42). Catalysed by branched-chain amino acid aminotransferase: JVX98_17215, JVX98_27950.
2) 4-Methyl-2-oxopentanoate + Enzyme N6-(lipoyl)lysine => [Dihydrolipoyllysine-residue (2-methylpropanoyl)transferase] S-(3-methylbutanoyl)dihydrolipoyllysine. 4-Methyl-2-oxopentanoate + Thiamin diphosphate <=> 3-Methyl-1-hydroxybutyl-ThPP + CO2 (R07601, EC 1.2.4.4). Catalysed by 2-oxoisovalerate dehydrogenase E1 component subunit alpha: JVX98_24430; 2-oxoisovalerate dehydrogenase E1 component subunit beta: JVX98_24425. Then: 3-Methyl-1-hydroxybutyl-ThPP + Enzyme N6-(lipoyl)lysine <=> [Dihydrolipoyllysine-residue (2-methylpropanoyl)transferase] S-(3-methylbutanoyl)dihydrolipoyllysine + Thiamin diphosphate (R07602, EC 1.2.4.4). Catalysed by 2-oxoisovalerate dehydrogenase E1 component subunit alpha: JVX98_24430; 2-oxoisovalerate dehydrogenase E1 component subunit beta: JVX98_24425.
3) [Dihydrolipoyllysine-residue (2-methylpropanoyl)transferase] S-(3-methylbutanoyl)dihydrolipoyllysine <=> 3-Methylbutanoyl-CoA + Enzyme N6-(dihydrolipoyl)lysine. 3-Methylbutanoyl-CoA + Enzyme N6-(dihydrolipoyl)lysine <=> CoA + [Dihydrolipoyllysine-residue (2-methylpropanoyl)transferase] S-(3-methylbutanoyl)dihydrolipoyllysine (R04097, EC 2.3.1.168). Catalysed by 2-oxoisovalerate dehydrogenase E2 component (dihydrolipoyl transacylase): JVX98_24420.
4) Enzyme N6-(dihydrolipoyl)lysine <=> Enzyme N6-(lipoyl)lysine. Reaction R07618 (lpdA, JVX98_23790), as in step 6 of module M00009.
5) From the product of step 3: 3-Methylbutanoyl-CoA <=> 3-Methylcrotonyl-CoA. 3-Methylbutanoyl-CoA + FAD <=> 3-Methylcrotonyl-CoA + FADH2 (R04095, EC 1.3.8.4, 1.3.8.7). Catalysed by acyl-CoA dehydrogenase: JVX98_08300; isovaleryl-CoA dehydrogenase: JVX98_02680.
6) 3-Methylcrotonyl-CoA <=> 3-Methylglutaconyl-CoA. ATP + 3-Methylcrotonyl-CoA + HCO3- <=> ADP + Orthophosphate + 3-Methylglutaconyl-CoA (R04138, EC 6.4.1.4). Catalysed by 3-methylcrotonyl-CoA carboxylase alpha subunit: JVX98_02665; 3-methylcrotonyl-CoA carboxylase beta subunit: JVX98_02675.
7) 3-Methylglutaconyl-CoA <=> (S)-3-Hydroxy-3-methylglutaryl-CoA. (S)-3-Hydroxy-3-methylglutaryl-CoA <=> 3-Methylglutaconyl-CoA + H2O (R02085, EC 4.2.1.18). Catalysed by methylglutaconyl-CoA hydratase: JVX98_02655.
8) (S)-3-Hydroxy-3-methylglutaryl-CoA <=> Acetoacetate. (S)-3-Hydroxy-3-methylglutaryl-CoA <=> Acetyl-CoA + Acetoacetate (R01360, EC 4.1.3.4). Catalysed by hydroxymethylglutaryl-CoA lyase: JVX98_02660.

## Deoxyribonucleotide biosynthesis, ADP/GDP/CDP/UDP => dATP/dGTP/dCTP/dUTP (module M00053, complete in this genome)
1) ADP <=> dADP. dADP + Thioredoxin disulfide + H2O <=> Thioredoxin + ADP (R02017, EC 1.17.4.1). Catalysed by ribonucleoside-diphosphate reductase alpha chain: nrdE (JVX98_05905), JVX98_12660; ribonucleoside-diphosphate reductase beta chain: nrdF (JVX98_05900).
2) dADP <=> dATP. ATP + dADP <=> ADP + dATP (R01137, EC 2.7.4.6). Catalysed by nucleoside-diphosphate kinase: ndk (JVX98_16135).
3) New starting compound: GDP <=> dGDP. dGDP + Thioredoxin disulfide + H2O <=> GDP + Thioredoxin (R02019, EC 1.17.4.1). Catalysed by ribonucleoside-diphosphate reductase alpha chain: nrdE, JVX98_12660; ribonucleoside-diphosphate reductase beta chain: nrdF.
4) dGDP <=> dGTP. ATP + dGDP <=> ADP + dGTP (R01857, EC 2.7.4.6). Catalysed by nucleoside-diphosphate kinase: ndk.
5) New starting compound: CDP <=> dCDP. dCDP + Thioredoxin disulfide + H2O <=> Thioredoxin + CDP (R02024, EC 1.17.4.1). Catalysed by ribonucleoside-diphosphate reductase alpha chain: nrdE, JVX98_12660; ribonucleoside-diphosphate reductase beta chain: nrdF.
6) dCDP <=> dCTP. ATP + dCDP <=> ADP + dCTP (R02326, EC 2.7.4.6). Catalysed by nucleoside-diphosphate kinase: ndk.
7) New starting compound: UDP <=> dUDP. dUDP + Thioredoxin disulfide + H2O <=> Thioredoxin + UDP (R02018, EC 1.17.4.1). Catalysed by ribonucleoside-diphosphate reductase alpha chain: nrdE, JVX98_12660; ribonucleoside-diphosphate reductase beta chain: nrdF.
8) dUDP <=> dUTP. ATP + dUDP <=> ADP + dUTP (R02331, EC 2.7.4.6). Catalysed by nucleoside-diphosphate kinase: ndk.

## Benzoate degradation, benzoate => catechol / methylbenzoate => methylcatechol (module M00551, complete in this genome)
1) Benzoate <=> (1R,6S)-1,6-Dihydroxycyclohexa-2,4-diene-1-carboxylate. Benzoate + NADH + H+ + Oxygen <=> (1R,6S)-1,6-Dihydroxycyclohexa-2,4-diene-1-carboxylate + NAD+ (R05621, EC 1.14.12.10). Catalysed by benzoate/toluate 1,2-dioxygenase subunit alpha: JVX98_05230; benzoate/toluate 1,2-dioxygenase subunit beta: benB (JVX98_05235); benzoate/toluate 1,2-dioxygenase reductase component: JVX98_05240.
2) (1R,6S)-1,6-Dihydroxycyclohexa-2,4-diene-1-carboxylate <=> Catechol. (1R,6S)-1,6-Dihydroxycyclohexa-2,4-diene-1-carboxylate + NAD+ <=> Catechol + NADH + CO2 + H+ (R00813, EC 1.3.1.25). Catalysed by dihydroxycyclohexadiene carboxylate dehydrogenase: JVX98_05245.
3) New starting compound: Toluate <=> cis-1,2-Dihydroxy-4-methylcyclohexa-3,5-diene-1-carboxylate. Toluate + Oxygen + NADH + H+ <=> cis-1,2-Dihydroxy-4-methylcyclohexa-3,5-diene-1-carboxylate + NAD+ (R05290, EC 1.14.12.-). Catalysed by benzoate/toluate 1,2-dioxygenase subunit alpha: JVX98_05230; benzoate/toluate 1,2-dioxygenase subunit beta: benB; benzoate/toluate 1,2-dioxygenase reductase component: JVX98_05240.
4) cis-1,2-Dihydroxy-4-methylcyclohexa-3,5-diene-1-carboxylate <=> 4-Methylcatechol. cis-1,2-Dihydroxy-4-methylcyclohexa-3,5-diene-1-carboxylate + NAD+ <=> 4-Methylcatechol + CO2 + NADH + H+ (R05292, EC 1.3.1.67). Catalysed by dihydroxycyclohexadiene carboxylate dehydrogenase: JVX98_05245.
5) New starting compound: o-Toluate <=> 1,2-Dihydroxy-6-methylcyclohexa-3,5-dienecarboxylate. o-Toluate + Oxygen + NADH + H+ <=> 1,2-Dihydroxy-6-methylcyclohexa-3,5-dienecarboxylate + NAD+ (R05428, EC 1.14.12.-). Catalysed by benzoate/toluate 1,2-dioxygenase subunit alpha: JVX98_05230; benzoate/toluate 1,2-dioxygenase subunit beta: benB; benzoate/toluate 1,2-dioxygenase reductase component: JVX98_05240.
6) 1,2-Dihydroxy-6-methylcyclohexa-3,5-dienecarboxylate <=> 2,3-Dihydroxytoluene. 1,2-Dihydroxy-6-methylcyclohexa-3,5-dienecarboxylate + NAD+ <=> 2,3-Dihydroxytoluene + NADH + CO2 + H+ (R05314, EC 1.3.1.68). Catalysed by dihydroxycyclohexadiene carboxylate dehydrogenase: JVX98_05245.
7) New starting compound: m-Methylbenzoate <=> 1,6-Dihydroxy-5-methylcyclohexa-2,4-dienecarboxylate. m-Methylbenzoate + NADH + Oxygen + H+ <=> 1,6-Dihydroxy-5-methylcyclohexa-2,4-dienecarboxylate + NAD+ (R05665, EC 1.14.12.-). Catalysed by benzoate/toluate 1,2-dioxygenase subunit alpha: JVX98_05230; benzoate/toluate 1,2-dioxygenase subunit beta: benB; benzoate/toluate 1,2-dioxygenase reductase component: JVX98_05240.
8) 1,6-Dihydroxy-5-methylcyclohexa-2,4-dienecarboxylate <=> 2,3-Dihydroxytoluene. 1,6-Dihydroxy-5-methylcyclohexa-2,4-dienecarboxylate + NAD+ <=> 2,3-Dihydroxytoluene + CO2 + NADH + H+ (R05309, EC 1.3.1.-). Catalysed by dihydroxycyclohexadiene carboxylate dehydrogenase: JVX98_05245.

## PreQ1 biosynthesis, GTP => 7-Aminomethyl-7-deazaguanine (module M00988, complete in this genome)
1) GTP <=> Formamidopyrimidine nucleoside triphosphate. Reaction R00428 (folE), as in step 1 of module M00126.
2) Formamidopyrimidine nucleoside triphosphate <=> 2,5-Diaminopyrimidine nucleoside triphosphate. Reaction R05046 (folE), as in step 2 of module M00126.
3) 2,5-Diaminopyrimidine nucleoside triphosphate <=> 2,5-Diamino-6-(5'-triphosphoryl-3',4'-trihydroxy-2'-oxopentyl)-amino-4-oxopyrimidine. Reaction R05048 (folE), as in step 3 of module M00126.
4) 2,5-Diamino-6-(5'-triphosphoryl-3',4'-trihydroxy-2'-oxopentyl)-amino-4-oxopyrimidine <=> 7,8-Dihydroneopterin 3'-triphosphate. Reaction R04639 (folE), as in step 4 of module M00126.
5) 7,8-Dihydroneopterin 3'-triphosphate <=> 6-Carboxy-5,6,7,8-tetrahydropterin. 7,8-Dihydroneopterin 3'-triphosphate + H2O <=> 6-Carboxy-5,6,7,8-tetrahydropterin + Acetaldehyde + Triphosphate (R09959, EC 4.1.2.50). Catalysed by 6-pyruvoyltetrahydropterin/6-carboxytetrahydropterin synthase: queD (JVX98_03400).
6) 6-Carboxy-5,6,7,8-tetrahydropterin <=> 7-Carboxy-7-carbaguanine. 6-Carboxy-5,6,7,8-tetrahydropterin <=> 7-Carboxy-7-carbaguanine + Ammonia (R10002, EC 4.3.99.3). Catalysed by 7-carboxy-7-deazaguanine synthase: queE (JVX98_03395).
7) 7-Carboxy-7-carbaguanine <=> 7-Cyano-7-carbaguanine. 2 ATP + Ammonia + 7-Carboxy-7-carbaguanine <=> 2 AMP + 2 Diphosphate + 7-Cyano-7-carbaguanine (R09978, EC 6.3.4.20). Catalysed by 7-cyano-7-deazaguanine synthase: queC (JVX98_03405).
8) 7-Cyano-7-carbaguanine <=> 7-Aminomethyl-7-carbaguanine. 7-Aminomethyl-7-carbaguanine + 2 NADP+ <=> 7-Cyano-7-carbaguanine + 2 NADPH + 2 H+ (R07605, EC 1.7.1.13). Catalysed by 7-cyano-7-deazaguanine reductase: queF (JVX98_27645).

## Shikimate pathway, phosphoenolpyruvate + erythrose-4P => chorismate (module M00022, complete in this genome)
1) Phosphoenolpyruvate + D-Erythrose 4-phosphate <=> 2-Dehydro-3-deoxy-D-arabino-heptonate 7-phosphate. Phosphoenolpyruvate + D-Erythrose 4-phosphate + H2O <=> 2-Dehydro-3-deoxy-D-arabino-heptonate 7-phosphate + Orthophosphate (R01826, EC 2.5.1.54). Catalysed by 3-deoxy-7-phosphoheptulonate synthase: JVX98_11715.
2) 2-Dehydro-3-deoxy-D-arabino-heptonate 7-phosphate <=> 3-Dehydroquinate. 2-Dehydro-3-deoxy-D-arabino-heptonate 7-phosphate <=> 3-Dehydroquinate + Orthophosphate (R03083, EC 4.2.3.4). Catalysed by 3-dehydroquinate synthase: JVX98_25830.
3) 3-Dehydroquinate <=> 3-Dehydroshikimate. 3-Dehydroquinate <=> 3-Dehydroshikimate + H2O (R03084, EC 4.2.1.10). Catalysed by 3-dehydroquinate dehydratase II: aroQ (JVX98_15260).
4) 3-Dehydroshikimate <=> Shikimate. Shikimate + NADP+ <=> 3-Dehydroshikimate + NADPH + H+ (R02413, EC 1.1.1.25). Catalysed by shikimate dehydrogenase: JVX98_22515.
5) Shikimate <=> Shikimate 3-phosphate. ATP + Shikimate <=> ADP + Shikimate 3-phosphate (R02412, EC 2.7.1.71). Catalysed by shikimate kinase: JVX98_25825.
6) Shikimate 3-phosphate <=> 5-O-(1-Carboxyvinyl)-3-phosphoshikimate. Phosphoenolpyruvate + Shikimate 3-phosphate <=> Orthophosphate + 5-O-(1-Carboxyvinyl)-3-phosphoshikimate (R03460, EC 2.5.1.19). Catalysed by 3-phosphoshikimate 1-carboxyvinyltransferase: JVX98_18055, aroA (JVX98_21405).
7) 5-O-(1-Carboxyvinyl)-3-phosphoshikimate <=> Chorismate. 5-O-(1-Carboxyvinyl)-3-phosphoshikimate <=> Chorismate + Orthophosphate (R01714, EC 4.2.3.5). Catalysed by chorismate synthase: aroC (JVX98_17780).

## NAD biosynthesis, aspartate => quinolinate => NAD (module M00115, complete in this genome)
1) L-Aspartate <=> Iminoaspartate. L-Aspartate + Oxygen <=> Iminoaspartate + Hydrogen peroxide (R00481, EC 1.4.3.16). Catalysed by L-aspartate oxidase: JVX98_16480. Alternatively: L-Aspartate + NAD+ <=> Iminoaspartate + NADH + H+ (R07410, EC 1.4.1.21). Catalysed by aspartate dehydrogenase: JVX98_29335. Alternatively: L-Aspartate + NADP+ <=> Iminoaspartate + NADPH + H+ (R07407, EC 1.4.1.21). Catalysed by aspartate dehydrogenase: JVX98_29335.
2) Iminoaspartate <=> Quinolinate. Quinolinate + 2 H2O + Orthophosphate <=> Iminoaspartate + Glycerone phosphate (R04292, EC 2.5.1.72). Catalysed by quinolinate synthase: nadA (JVX98_16485).
3) Quinolinate <=> Nicotinate D-ribonucleotide. Nicotinate D-ribonucleotide + Diphosphate + CO2 <=> Quinolinate + 5-Phospho-alpha-D-ribose 1-diphosphate (R03348, EC 2.4.2.19). Catalysed by nicotinate-nucleotide pyrophosphorylase (carboxylating): nadC (JVX98_16475).
4) Nicotinate D-ribonucleotide <=> Deamino-NAD+. ATP + Nicotinate D-ribonucleotide <=> Diphosphate + Deamino-NAD+ (R03005, EC 2.7.7.18). Catalysed by nicotinate-nucleotide adenylyltransferase: JVX98_23510.
5) Deamino-NAD+ <=> NAD+. ATP + Deamino-NAD+ + Ammonia <=> AMP + Diphosphate + NAD+ (R00189, EC 6.3.1.5). Catalysed by NAD+ synthase: nadE (JVX98_02270), JVX98_11750.

## UDP-MurNAc biosynthesis, Fru-6P => UDP-MurNAc (module M00995, complete in this genome)
1) D-Fructose 6-phosphate <=> D-Glucosamine 6-phosphate. L-Glutamine + D-Fructose 6-phosphate <=> L-Glutamate + D-Glucosamine 6-phosphate (R00768, EC 2.6.1.16). Catalysed by glutamine---fructose-6-phosphate transaminase (isomerizing): glmS (JVX98_13675), JVX98_21745.
2) D-Glucosamine 6-phosphate <=> alpha-D-Glucosamine 1-phosphate. alpha-D-Glucosamine 1-phosphate <=> D-Glucosamine 6-phosphate (R02060, EC 5.4.2.10). Catalysed by phosphoglucosamine mutase: JVX98_25555.
3) alpha-D-Glucosamine 1-phosphate <=> N-Acetyl-alpha-D-glucosamine 1-phosphate. Acetyl-CoA + alpha-D-Glucosamine 1-phosphate <=> CoA + N-Acetyl-alpha-D-glucosamine 1-phosphate (R05332, EC 2.3.1.157). Catalysed by bifunctional UDP-N-acetylglucosamine pyrophosphorylase / glucosamine-1-phosphate N-acetyltransferase: glmU (JVX98_13680).
4) N-Acetyl-alpha-D-glucosamine 1-phosphate <=> UDP-N-acetyl-alpha-D-glucosamine. UTP + N-Acetyl-alpha-D-glucosamine 1-phosphate <=> Diphosphate + UDP-N-acetyl-alpha-D-glucosamine (R00416, EC 2.7.7.23). Catalysed by bifunctional UDP-N-acetylglucosamine pyrophosphorylase / glucosamine-1-phosphate N-acetyltransferase: glmU.
5) UDP-N-acetyl-alpha-D-glucosamine <=> UDP-N-acetyl-3-(1-carboxyvinyl)-D-glucosamine. Phosphoenolpyruvate + UDP-N-acetyl-alpha-D-glucosamine <=> UDP-N-acetyl-3-(1-carboxyvinyl)-D-glucosamine + Orthophosphate (R00660, EC 2.5.1.7). Catalysed by UDP-N-acetylglucosamine 1-carboxyvinyltransferase: murA (JVX98_19455).
6) UDP-N-acetyl-3-(1-carboxyvinyl)-D-glucosamine <=> UDP-N-acetylmuramate. UDP-N-acetylmuramate + NAD+ <=> UDP-N-acetyl-3-(1-carboxyvinyl)-D-glucosamine + NADH + H+ (R03191, EC 1.3.1.98). Catalysed by UDP-N-acetylmuramate dehydrogenase: murB (JVX98_08765). Alternatively: UDP-N-acetylmuramate + NADP+ <=> UDP-N-acetyl-3-(1-carboxyvinyl)-D-glucosamine + NADPH + H+ (R03192, EC 1.3.1.98). Catalysed by UDP-N-acetylmuramate dehydrogenase: murB.

## Tryptophan biosynthesis, chorismate => tryptophan (module M00023, complete in this genome)
1) Chorismate <=> Anthranilate. Chorismate + Ammonia <=> Anthranilate + Pyruvate + H2O (R00985, EC 4.1.3.27). Catalysed by anthranilate synthase: JVX98_27625. Alternatively: Chorismate + L-Glutamine <=> Anthranilate + Pyruvate + L-Glutamate (R00986, EC 4.1.3.27). Catalysed by anthranilate synthase: JVX98_27625.
2) Anthranilate <=> N-(5-Phospho-D-ribosyl)anthranilate. N-(5-Phospho-D-ribosyl)anthranilate + Diphosphate <=> Anthranilate + 5-Phospho-alpha-D-ribose 1-diphosphate (R01073, EC 2.4.2.18). Catalysed by anthranilate phosphoribosyltransferase: trpD (JVX98_13700).
3) N-(5-Phospho-D-ribosyl)anthranilate <=> 1-(2-Carboxyphenylamino)-1-deoxy-D-ribulose 5-phosphate (R03509, EC 5.3.1.24). Catalysed by phosphoribosylanthranilate isomerase: JVX98_22390.
4) 1-(2-Carboxyphenylamino)-1-deoxy-D-ribulose 5-phosphate <=> Indoleglycerol phosphate. 1-(2-Carboxyphenylamino)-1-deoxy-D-ribulose 5-phosphate <=> Indoleglycerol phosphate + CO2 + H2O (R03508, EC 4.1.1.48). Catalysed by indole-3-glycerol phosphate synthase: trpC (JVX98_13705).
5) Indoleglycerol phosphate <=> L-Tryptophan. L-Serine + Indoleglycerol phosphate <=> L-Tryptophan + D-Glyceraldehyde 3-phosphate + H2O (R02722, EC 4.2.1.20). Catalysed by tryptophan synthase alpha chain: JVX98_22380; tryptophan synthase beta chain: trpB (JVX98_22385).

## Ornithine biosynthesis, glutamate => ornithine (module M00028, complete in this genome)
1) L-Glutamate <=> N-Acetyl-L-glutamate. Acetyl-CoA + L-Glutamate <=> CoA + N-Acetyl-L-glutamate (R00259, EC 2.3.1.1). Catalysed by glutamate N-acetyltransferase / amino-acid N-acetyltransferase: argJ (JVX98_26080).
2) N-Acetyl-L-glutamate <=> N-Acetyl-L-glutamate 5-phosphate. ATP + N-Acetyl-L-glutamate <=> ADP + N-Acetyl-L-glutamate 5-phosphate (R02649, EC 2.7.2.8). Catalysed by acetylglutamate kinase: argB (JVX98_20170).
3) N-Acetyl-L-glutamate 5-phosphate <=> N-Acetyl-L-glutamate 5-semialdehyde. N-Acetyl-L-glutamate 5-semialdehyde + Orthophosphate + NADP+ <=> N-Acetyl-L-glutamate 5-phosphate + NADPH + H+ (R03443, EC 1.2.1.38). Catalysed by N-acetyl-gamma-glutamyl-phosphate reductase: argC (JVX98_15730).
4) N-Acetyl-L-glutamate 5-semialdehyde <=> N-Acetylornithine. N-Acetylornithine + 2-Oxoglutarate <=> N-Acetyl-L-glutamate 5-semialdehyde + L-Glutamate (R02283, EC 2.6.1.11). Catalysed by acetylornithine/N-succinyldiaminopimelate aminotransferase: JVX98_19815.
5) N-Acetylornithine <=> L-Ornithine. N-Acetylornithine + H2O <=> Acetate + L-Ornithine (R00669, EC 3.5.1.16). Catalysed by acetylornithine deacetylase: JVX98_26270. Alternatively: N-Acetylornithine + L-Glutamate <=> L-Ornithine + N-Acetyl-L-glutamate (R02282, EC 2.3.1.35). Catalysed by glutamate N-acetyltransferase / amino-acid N-acetyltransferase: argJ.

## Pyrimidine degradation, uracil => beta-alanine, thymine => 3-aminoisobutanoate (module M00046, complete in this genome)
1) Uracil <=> 5,6-Dihydrouracil. 5,6-Dihydrouracil + NAD+ <=> Uracil + NADH + H+ (R00977, EC 1.3.1.1). Catalysed by dihydropyrimidine dehydrogenase (NAD+) subunit PreT: JVX98_26755; dihydropyrimidine dehydrogenase (NAD+) subunit PreA: preA (JVX98_26750).
2) 5,6-Dihydrouracil <=> 3-Ureidopropionate. 5,6-Dihydrouracil + H2O <=> 3-Ureidopropionate (R02269, EC 3.5.2.2). Catalysed by dihydropyrimidinase: hydA (JVX98_26715).
3) 3-Ureidopropionate <=> beta-Alanine. 3-Ureidopropionate + H2O <=> beta-Alanine + CO2 + Ammonia (R00905, EC 3.5.1.6). Catalysed by beta-ureidopropionase / N-carbamoyl-L-amino-acid hydrolase: JVX98_02530, JVX98_06195, JVX98_08335, JVX98_26720, JVX98_28775.
4) New starting compound: Thymine <=> (R)-5,6-Dihydrothymine. (R)-5,6-Dihydrothymine + NAD+ <=> Thymine + NADH + H+ (R11026, EC 1.3.1.1). Catalysed by dihydropyrimidine dehydrogenase (NAD+) subunit PreT: JVX98_26755; dihydropyrimidine dehydrogenase (NAD+) subunit PreA: preA.
5) (R)-5,6-Dihydrothymine <=> (R)-3-Ureidoisobutyrate. (R)-5,6-Dihydrothymine + H2O <=> (R)-3-Ureidoisobutyrate (R03055, EC 3.5.2.2). Catalysed by dihydropyrimidinase: hydA.
6) (R)-3-Ureidoisobutyrate <=> (R)-3-Amino-2-methylpropanoate. (R)-3-Ureidoisobutyrate + H2O <=> (R)-3-Amino-2-methylpropanoate + CO2 + Ammonia (R04666, EC 3.5.1.6). Catalysed by beta-ureidopropionase / N-carbamoyl-L-amino-acid hydrolase: JVX98_02530, JVX98_06195, JVX98_08335, JVX98_26720, JVX98_28775.

## Glyoxylate cycle (module M00012, complete in this genome)
1) Acetyl-CoA + Oxaloacetate <=> Citrate. Reaction R00351 (JVX98_05295, JVX98_05300, gltA), as in step 1 of module M00009.
2) Citrate <=> cis-Aconitate. Reaction R01325 (acnA), as in step 2 of module M00009.
3) cis-Aconitate <=> Isocitrate. Reaction R01900 (acnA), as in step 2 of module M00009.
4) Isocitrate <=> Glyoxylate. Isocitrate <=> Succinate + Glyoxylate (R00479, EC 4.1.3.1). Catalysed by isocitrate/methylisocitrate lyase: aceA (JVX98_18765).
5) Acetyl-CoA + Glyoxylate <=> (S)-Malate. (S)-Malate + CoA <=> Acetyl-CoA + H2O + Glyoxylate (R00472, EC 2.3.3.9). Catalysed by malate synthase: JVX98_22210.
6) (S)-Malate <=> Oxaloacetate. Reaction R00342 (mdh), as in step 10 of module M00009.

## Threonine biosynthesis, aspartate => homoserine => threonine (module M00018, complete in this genome)
1) L-Aspartate <=> 4-Phospho-L-aspartate. Reaction R00480 (JVX98_26165), as in step 1 of module M00016.
2) 4-Phospho-L-aspartate <=> L-Aspartate 4-semialdehyde. Reaction R02291 (JVX98_22665), as in step 2 of module M00016.
3) L-Aspartate 4-semialdehyde <=> L-Homoserine. L-Homoserine + NAD+ <=> L-Aspartate 4-semialdehyde + NADH + H+ (R01773, EC 1.1.1.3). Catalysed by homoserine dehydrogenase: JVX98_13960. Alternatively: L-Homoserine + NADP+ <=> L-Aspartate 4-semialdehyde + NADPH + H+ (R01775, EC 1.1.1.3). Catalysed by homoserine dehydrogenase: JVX98_13960.
4) L-Homoserine <=> O-Phospho-L-homoserine. ATP + L-Homoserine <=> ADP + O-Phospho-L-homoserine (R01771, EC 2.7.1.39). Catalysed by homoserine kinase type II: JVX98_17710.
5) O-Phospho-L-homoserine <=> L-Threonine. O-Phospho-L-homoserine + H2O <=> L-Threonine + Orthophosphate (R01466, EC 4.2.3.1). Catalysed by threonine synthase: JVX98_17670.

## Denitrification, nitrate => nitrogen (module M00529, complete in this genome)
1) Nitrate <=> Nitrite. Nitrite + Acceptor + H2O <=> Nitrate + Reduced acceptor (R00798, EC 1.7.99.-). Catalysed by assimilatory nitrate reductase catalytic subunit: JVX98_03775; nitrate reductase (cytochrome): napA (JVX98_09755); nitrate reductase (cytochrome), electron transfer subunit: JVX98_09760.
* Alternative to step 1: Nitrate <=> Nitrite. 2 Ferrocytochrome + Nitrate <=> 2 Ferricytochrome + Nitrite + H2O (R03071, EC 1.9.6.1). Catalysed by nitrate reductase (cytochrome): napA.
2) Nitrite <=> Nitric oxide. Nitric oxide + H2O + Ferricytochrome c <=> Nitrite + Ferrocytochrome c + H+ (R00783, EC 1.7.2.1). Catalysed by nitrite reductase (NO-forming): nirK (JVX98_00415). Alternatively: Nitric oxide + H2O + Oxidized azurin <=> Nitrite + Reduced azurin + H+ (R00785, EC 1.7.2.1). Catalysed by nitrite reductase (NO-forming): nirK.
3) Nitric oxide <=> Nitrous oxide. 2 Nitric oxide + 2 Ferrocytochrome c + 2 H+ <=> Nitrous oxide + 2 Ferricytochrome c + H2O (R00294, EC 1.7.2.5). Catalysed by nitric oxide reductase subunit C: JVX98_00365; nitric oxide reductase subunit B: JVX98_00370.
